ethylmalonyl-CoA pathway in an organism or community that the file does not name
Subsystem of filtered-Reactions.tbl (DriesClose/Validation-PaRMMoSaHN), a genome-scale metabolic model of an organism or community that the file does not name. It holds 11 reactions and 3 genes.

reaction | equation | compartment | EC | gene rule | PMID
Acetyl-CoA:acetyl-CoA C-acetyltransferase | 2 Acetyl-CoA ⇌ CoA + Acetoacetyl-CoA | cytosol | 2.3.1.16, 2.3.1.9 | KDHFCO_04870 or KDHFCO_10185 | -
(R)-3-Hydroxybutanoyl-CoA:NADP+ oxidoreductase | H+ + NADPH + Acetoacetyl-CoA → NADP + (R)-3-Hydroxybutanoyl-CoA | cytosol | 1.1.1.36 | KDHFCO_09250 | -
(S)-3-Hydroxybutanoyl-CoA:NADP+ oxidoreductase | 2 H+ + NADPH + Acetoacetyl-CoA → NADP + 3-Hydroxybutanoyl-CoA | cytosol | 1.1.1.36 | KDHFCO_09250 | -
3_Hydroxybutyryl_CoA_reductase | NAD + M_3_Hydroxybutyryl_CoA ⇌ 2 H+ + NADH + Acetoacetyl-CoA | cytosol | 1.1.1.36 | KDHFCO_09250 | -
butanoyl-CoA:acetyl-CoA C-butanoyltransferase | Acetyl-CoA + Butyryl-CoA ⇌ CoA + 3-Oxohexanoyl-CoA | cytosol | 2.3.1.9, 2.3.1.16 | KDHFCO_04870 or KDHFCO_10185 | -
(3R)-3-Hydroxyacyl-CoA:NADP+ oxidoreductase | H+ + NADPH + 3-Oxohexanoyl-CoA ⇌ NADP + (R)-Hydroxyhexanoyl-CoA | cytosol | 1.1.1.36 | KDHFCO_09250 | -
(3R)-3-Hydroxyacyl-CoA:NADP+ oxidoreductase | NADP + (R)-3-Hydroxyacyl-CoA ⇌ H+ + NADPH + 3-Oxoacyl-CoA | cytosol | 1.1.1.36 | KDHFCO_09250 | -
(3R)-3-Hydroxyacyl-CoA:NADP+ oxidoreductase | H+ + NADPH + 3-Oxodecanoyl-CoA ⇌ NADP + (R)-Hydroxydecanoyl-CoA | cytosol | 1.1.1.36 | KDHFCO_09250 | -
(R)-Hydroxyacyl-CoA:NADP oxidoreductase | H+ + NADPH + 3-Oxododecanoyl-CoA ⇌ NADP + (R)-3-Hydroxydodecanoyl-CoA | cytosol | 1.1.1.36 | KDHFCO_09250 | -
(3R)-3-Hydroxyacyl-CoA:NADP+ oxidoreductase | H+ + NADPH + 3-Oxotetradecanoyl-CoA ⇌ NADP + (R)-3-hydroxytetradecanoyl-coa | cytosol | 1.1.1.36 | KDHFCO_09250 | -
(3R)-3-Hydroxyacyl-CoA:NADP+ oxidoreductase | H+ + NADPH + 3-Oxooctanoyl-CoA ⇌ NADP + (R)-Hydroxyoctanoyl-CoA | cytosol | 1.1.1.36 | KDHFCO_09250 | -

Genes: KDHFCO_04870, KDHFCO_10185, KDHFCO_09250